bin31.mdl (vicru93/Community-scale-metabolic-modelling-in-AD): Folate biosynthesis
Organism: an organism or community that the file does not name
11 reactions and 16 genes.
The model file names no subsystems; reactions are grouped by the subsystem or pathway that their identifiers have in BiGG, VMH, KEGG or MetaCyc, so a group may be only a fragment of its pathway.

1. 2-amino-4-hydroxy-6-hydroxymethyl-7,8-dihydropteridine-diphosphate:4-aminobenzoate 2-amino-4-hydroxydihydropteridine-6-methenyltransferase (rxn02201_c0), EC 2.5.1.15
   ABEE + 2-Amino-4-hydroxy-6-hydroxymethyl-7-8-dihydropteridinediphosphate => PPi + H+ + Dihydropteroate  (cytosol)
   Genes: bin31_SPAdes_re-assembly_contigs.fa_assembly.RAST.CDS.866 and bin31_SPAdes_re-assembly_contigs.fa_assembly.RAST.CDS.866_mRNA

2. 2-amino-4-hydroxy-6-hydroxymethyl-7,8-dihydropteridine:4-aminobenzoate 2-amino-4-hydroxydihydropteridine-6-methenyltransferase (rxn02200_c0), EC 2.5.1.15
   ABEE + 6-hydroxymethyl dihydropterin <=> H2O + Dihydropteroate  (cytosol)
   Genes: bin31_SPAdes_re-assembly_contigs.fa_assembly.RAST.CDS.866 and bin31_SPAdes_re-assembly_contigs.fa_assembly.RAST.CDS.866_mRNA

3. chorismate:L-glutamine aminotransferase (rxn01257_c0), EC 2.6.1.85
   L-Glutamine + Chorismate <=> L-Glutamate + ADC  (cytosol)
   Genes: bin31_SPAdes_re-assembly_contigs.fa_assembly.RAST.CDS.2242

4. GTP 8,9-hydrolase (rxn00302_c0), EC 3.5.4.16
   H2O + GTP => Formamidopyrimidine nucleoside triphosphate  (cytosol)
   Genes: bin31_SPAdes_re-assembly_contigs.fa_assembly.RAST.CDS.414

5. formamidopyrimidine nucleoside triphosphate amidohydrolase (rxn03419_c0), EC 3.5.4.16
   H2O + Formamidopyrimidine nucleoside triphosphate <=> Formate + H+ + 2,5-Diaminopyrimidine nucleoside triphosphate  (cytosol)
   Genes: bin31_SPAdes_re-assembly_contigs.fa_assembly.RAST.CDS.414

6. 2,5-Diaminopyrimidine nucleoside triphosphate mutase (rxn03421_c0), EC 3.5.4.16
   2,5-Diaminopyrimidine nucleoside triphosphate <=> 2,5-Diamino-6-(5'-triphosphoryl-3',4'-trihydroxy-2'-oxopentyl)- amino-4-oxopyrimidine  (cytosol)
   Genes: bin31_SPAdes_re-assembly_contigs.fa_assembly.RAST.CDS.414 or (bin31_SPAdes_re-assembly_contigs.fa_assembly.RAST.CDS.2_mRNA and bin31_SPAdes_re-assembly_contigs.fa_assembly.RAST.CDS.2)

7. 2-Amino-4-hydroxy-6-(erythro-1,2,3-trihydroxypropyl) dihydropteridine triphosphate hydrolase (rxn03174_c0), EC 3.5.4.16
   2,5-Diamino-6-(5'-triphosphoryl-3',4'-trihydroxy-2'-oxopentyl)- amino-4-oxopyrimidine => H2O + 7,8-Dihydroneopterin 3'-triphosphate  (cytosol)
   Genes: bin31_SPAdes_re-assembly_contigs.fa_assembly.RAST.CDS.414 or bin31_SPAdes_re-assembly_contigs.fa_assembly.RAST.CDS.1472

8. 2-amino-4-hydroxy-6-(erythro-1,2,3-trihydroxypropyl) dihydropteridine triphosphate lyase (rxn02986_c0), EC 4.2.3.12
   7,8-Dihydroneopterin 3'-triphosphate <=> Triphosphate + 6-Pyruvoyltetrahydropterin  (cytosol)
   Genes: bin31_SPAdes_re-assembly_contigs.fa_assembly.RAST.CDS.415 and bin31_SPAdes_re-assembly_contigs.fa_assembly.RAST.CDS.415_mRNA

9. 7,8-dihydroneopterin 3'-triphosphate acetaldehyde-lyase (6-carboxy-5,6,7,8-tetrahydropterin and triphosphate-forming) (rxn16806_c0), EC 4.1.2.50
   H2O + 7,8-Dihydroneopterin 3'-triphosphate <=> H+ + Acetaldehyde + Triphosphate + 2-amino-4-oxo-3,4,5,6,7,8-hexahydropteridine-6-carboxylate  (cytosol)
   Genes: bin31_SPAdes_re-assembly_contigs.fa_assembly.RAST.CDS.148 and bin31_SPAdes_re-assembly_contigs.fa_assembly.RAST.CDS.148_mRNA

10. 6-carboxy-5,6,7,8-tetrahydropterin ammonia-lyase (rxn39964_c0), EC 4.3.99.3
   H+ + 2-amino-4-oxo-3,4,5,6,7,8-hexahydropteridine-6-carboxylate => NH3 + 2-amino-4-oxo-4,7-dihydro-3H-pyrrolo[2,3-d]pyrimidine-5-carboxylate  (cytosol)
   Genes: bin31_SPAdes_re-assembly_contigs.fa_assembly.RAST.CDS.55_mRNA and bin31_SPAdes_re-assembly_contigs.fa_assembly.RAST.CDS.55

11. 2-Amino-4-hydroxy-6-(erythro-1,2,3-trihydroxypropyl) dihydropteridine triphosphate phosphohydrolase (alkaline optimum) (rxn03167_c0), EC 3.1.3.1
   3 H2O + 7,8-Dihydroneopterin 3'-triphosphate => 3 Phosphate + 3 H+ + Dihydroneopterin  (cytosol)
   Genes: bin31_SPAdes_re-assembly_contigs.fa_assembly.RAST.CDS.1913 and bin31_SPAdes_re-assembly_contigs.fa_assembly.RAST.CDS.706 and bin31_SPAdes_re-assembly_contigs.fa_assembly.RAST.CDS.706_mRNA